AGORA2 Helicobacter pylori HP250BSi: Folate metabolism
Organism: Helicobacter pylori HP250BSi
25 reactions and 21 genes.
Reactions are grouped by the subsystem they have in other AGORA2 strains.

1. 4-amino-4-deoxychorismate synthase, EC 2.6.1.85
   chorismate + L-glutamine -> 4-amino-4-deoxychorismate + L-glutamate  (cytoplasm)
   Genes: 1159075.3.204_21.peg or 1159075.3.462_22.peg

2. 4-aminobenzoate synthase, EC 4.1.3.38
   4-amino-4-deoxychorismate -> 4-Aminobenzoate + H+ + Pyruvate  (cytoplasm)
   Genes: 1159075.3.462_22.peg

3. dihydropteroate synthase, EC 2.5.1.15
   2-Amino-4-hydroxy-6-hydroxymethyl-7,8-dihydropteridine + 4-Aminobenzoate -> Dihydropteroate + H2O  (cytoplasm)
   Genes: WP_001949396.1 or HMPREF1447_RS00635 or WP_001983279.1

4. dihydrofolate synthase, EC 6.3.2.12
   ATP + Dihydropteroate + L-glutamate -> ADP + 7,8-Dihydrofolate + H+ + phosphate  (cytoplasm)
   Genes: 1159075.3.188_11_19.peg

5. dihydrofolate reductase, EC 1.5.1.3
   7,8-Dihydrofolate + NADP+ <-> Folate + NADPH  (cytoplasm)
   Genes: HMPREF1447_RS00635

6. Dihydrofolate Reductase, EC 1.5.1.3
   7,8-Dihydrofolate + H+ + NADPH <-> NADP+ + 5,6,7,8-Tetrahydrofolate  (cytoplasm)
   Genes: 1159075.3.1098_13.peg

7. 5-Formyltetrahydrofolate:L-glutamate N-formiminotransferase
   5-formyltetrahydrofolate(2-) + L-glutamate <-> H+ + N-Formyl-L-glutamate + 5,6,7,8-Tetrahydrofolate  (cytoplasm)
   Genes: WP_001949495.1 or HMPREF1447_RS05945

8. TetrahydrofolateL-glutamate gamma-ligase (ADP-forming), EC 6.3.2.17
   ATP + L-glutamate + 5,6,7,8-Tetrahydrofolate -> ADP + H+ + phosphate + Tetrahydrofolyl-[Glu](2)  (cytoplasm)
   Genes: 1159075.3.188_11_19.peg

9. Glutamate formiminotransferase (EC 2.1.2.5) @ Glutamate formyltransferase
   5-Formiminotetrahydrofolate + L-glutamate <-> N-Formimidoyl-L-glutamate + H+ + 5,6,7,8-Tetrahydrofolate  (cytoplasm)
   Genes: HMPREF1447_RS05945 or WP_001949495.1

10. dihydropteroate synthase, EC 2.5.1.15
   2-Amino-4-hydroxy-6-hydroxymethyl-7,8-dihydropteridine diphosphate + 4-Aminobenzoate -> Dihydropteroate + Diphosphate  (cytoplasm)
   Genes: 1159075.3.1098_13.peg

11. Folylpolyglutamate Synthetase (10Fthf), EC 6.3.2.17
   10-Formyltetrahydrofolate + ATP + 4 L-glutamate -> 10-formyltetrahydrofolate-[Glu](5) + ADP + 3 H2O + H+ + phosphate  (cytoplasm)
   Genes: HMPREF1447_RS03665 and HMPREF1447_RS03665

12. Meso-diaminopimelate D-dehydrogenase, EC 1.4.1.16
   meso-2,6-Diaminoheptanedioate + H2O + NADP+ <-> H+ + L-2-Amino-6-oxopimelate + NADPH + Ammonium  (cytoplasm)
   Genes: 1159075.3.459.peg

13. Dihydroneopterin triphosphate pyrophosphatase, EC 3.6.1.-
   7,8-dihydroneopterin 3-triphosphate(4-) + H2O -> Dihydroneopterin monophosphate + H+ + Diphosphate  (cytoplasm)

14. Dihydroneopterin monophosphate dephosphorylase, EC 3.6.1.-
   Dihydroneopterin monophosphate + H2O -> Dihydroneopterin + phosphate  (cytoplasm)

15. dihydroneopterin aldolase, EC 4.1.2.25
   Dihydroneopterin -> 2-Amino-4-hydroxy-6-hydroxymethyl-7,8-dihydropteridine + glycolaldehyde  (cytoplasm)
   Genes: 1159075.3.286_7.peg or 1159075.3.726_7.peg

16. 2-amino-4-hydroxy-6-hydroxymethyldihydropteridine diphosphokinase, EC 2.7.6.3
   2-Amino-4-hydroxy-6-hydroxymethyl-7,8-dihydropteridine + ATP -> 2-Amino-4-hydroxy-6-hydroxymethyl-7,8-dihydropteridine diphosphate + AMP + H+  (cytoplasm)
   Genes: 1159075.3.579.peg or 1159075.3.580.peg

17. 5-Formethyltetrahydrofolate Cyclo-Ligase, EC 6.3.3.2
   5-formyltetrahydrofolate(2-) + ATP -> ADP + 5,10-Methenyltetrahydrofolate + phosphate  (cytoplasm)
   Genes: HMPREF1447_RS03180 or WP_001983514.1

18. Methenyltetrahydrofolate Cyclohydrolase, EC 3.5.4.9
   H2O + 5,10-Methenyltetrahydrofolate <-> 10-Formyltetrahydrofolate + H+  (cytoplasm)
   Genes: HMPREF1447_RS07120 and HMPREF1447_RS07120

19. formyltetrahydrofolate deformylase, EC 3.5.1.10
   10-Formyltetrahydrofolate + H2O -> Formate + H+ + 5,6,7,8-Tetrahydrofolate  (cytoplasm)
   Genes: HMPREF1447_RS01795 or WP_025448333.1

20. Methylenetetrahydrofolate Dehydrogenase (NADP), EC 1.5.1.5
   5,10-Methylenetetrahydrofolate + NADP+ <-> 5,10-Methenyltetrahydrofolate + NADPH  (cytoplasm)
   Genes: HMPREF1447_RS07120 and HMPREF1447_RS07120

21. GTP 7, 8-8, 9-Dihydrolase, EC 3.5.4.16
   GTP + H2O -> Formamidopyrimidine nucleoside triphosphate  (cytoplasm)
   Genes: HMPREF1447_RS02645

22. Formamidopyrimidine Nucleoside Triphosphate 7, 8-8, 9-Dihydrolase, EC 3.5.4.16
   Formamidopyrimidine nucleoside triphosphate + H2O -> 2,5-Diaminopyrimidine nucleoside triphosphate + Formate + H+  (cytoplasm)
   Genes: HMPREF1447_RS02645

23. GTP 7, 8-8, 9-Dihydrolase, EC 3.5.4.16
   2,5-Diaminopyrimidine nucleoside triphosphate -> 2,5-Diamino-6-(5-triphosphoryl-3,4-trihydroxy-2-oxopentyl)- amino-4-oxopyrimidine  (cytoplasm)
   Genes: HMPREF1447_RS02645

24. 2-Amino-4-Hydroxy-6- (Erythro-1, 2, 3-Trihydroxypropyl) Dihydropteridine Triphosphate 7, 8-8, 9-Dihydrolase, EC 3.5.4.16
   7,8-dihydroneopterin 3-triphosphate(4-) + H2O -> 2,5-Diamino-6-(5-triphosphoryl-3,4-trihydroxy-2-oxopentyl)- amino-4-oxopyrimidine  (cytoplasm)
   Genes: HMPREF1447_RS02645

25. 5-Methyltetrahydrofolate:NAD+ Oxidoreductase / Ec:1.5.1.20
   5-Methyltetrahydrofolate + NAD+ <-> 2 H+ + 5,10-Methylenetetrahydrofolate + NADH  (cytoplasm)